One subsystem of EMBL GEMs Centipeda periodontii DSM 2778, a genome-scale metabolic model of Centipeda periodontii DSM 2778: 16 reactions and 6 genes.
The model file names no subsystems; reactions are grouped by the subsystem or pathway that their identifiers have in BiGG, VMH, KEGG or MetaCyc, so a group may be only a fragment of its pathway.

- 2-Dehydro-D-gluconate [extracellular space] <-> 2-Dehydro-D-gluconate [periplasm]. Ketogluconate transport via diffusion  extracellular to periplasm, no gene assigned.
- 4-Hydroxybenzaldehyde [extracellular space] <-> 4-Hydroxybenzaldehyde [periplasm]. 4-hydroxybenzaldehyde transport via diffusion (extracellular to periplasm), encoded by WP_006307466.1.
- Arsenate [extracellular space] <-> Arsenate [periplasm]. Arsenate transporter (extracellular to periplasm), encoded by WP_006307466.1.
- Benzaldehyde [periplasm] <-> Benzaldehyde [extracellular space]. Benzaldehyde transport via diffusion (Extra-organism to periplasm), encoded by WP_006307466.1.
- Benzoate [extracellular space] <-> Benzoate [periplasm]. Benzoate transport via diffusion (extracellular to periplasm), encoded by WP_006307466.1.
- Fe-enterobactin [extracellular space] + H+ [periplasm] -> H+ [cytosol] + Fe-enterobactin [periplasm]. Fe-enterobactin transport via ton system (extracellular), no gene assigned.
- Guanine [extracellular space] <-> Guanine [periplasm]. Guanine transport via diffusion (extracellular to periplasm), encoded by WP_006307466.1.
- 4-Hydroxyphenylacetate [extracellular space] <-> 4-Hydroxyphenylacetate [periplasm]. 4-hydroxyphenylacetate transport via diffusion (extracellular to periplasm), encoded by WP_006307683.1.
- KDO(2)-lipid IV(A) [periplasm] -> KDO(2)-lipid IV(A) [extracellular space]. KDO(2)-lipid IV A transport via vector (periplasm to extracellular), no gene assigned.
- Oxalate [extracellular space] <-> Oxalate [periplasm]. Oxalate:Formate antiporter (extracellular to periplasm), encoded by WP_006307466.1.
- Protoheme [periplasm] -> Protoheme [extracellular space]. Protoheme transport irreversible out via diffusion (periplasm to extracellular), no gene assigned.
- Toluene [extracellular space] <-> Toluene [periplasm]. Toluene  outer membrane porin transport, encoded by WP_006307466.1.
- Novobiocin [extracellular space] <-> Novobiocin [periplasm]. Novobiocin transport via diffusion (extracellular to periplasm), spontaneous (no gene).
- H+ [periplasm] + Novobiocin [periplasm] -> H+ [cytosol] + Novobiocin [extracellular space]. Novobiocin transport via TolC system, encoded by (WP_006305645.1 and WP_006306306.1 and WP_040394689.1) or (WP_006306306.1 and WP_040394689.1 and WP_040395092.1).
- Rifampin [extracellular space] <-> Rifampin [periplasm]. Rifampin transport via diffusion (extracellular to periplasm), spontaneous (no gene).
- H+ [periplasm] + Rifampin [periplasm] -> H+ [cytosol] + Rifampin [extracellular space]. Rifampin transport via TolC system, encoded by (WP_006305645.1 and WP_006306306.1 and WP_040394689.1) or (WP_006306306.1 and WP_040394689.1 and WP_040395092.1).

Genes: WP_006307466.1, WP_006307683.1, WP_006305645.1, WP_006306306.1, WP_040394689.1, WP_040395092.1

Subsystem: Transport, Outer Membrane